Generated by homology with MetaCyc database (JunGeng/Microbiota-D3): L-lysine biosynthesis III
Organism: Dorea longicatena DSM 13814
6 reactions and 7 genes.

- L-aspartate 4-semialdehyde + pyruvate => (2S,4S)-4-hydroxy-2,3,4,5-tetrahydrodipicolinate + H+ + H2O in the system. 4-hydroxy-tetrahydrodipicolinate synthase (EC 4.3.3.7), encoded by dapA [WP_044919380.1] or dapA [WP_044920401.1]. PMID 20503968.
- (2S,4S)-4-hydroxy-2,3,4,5-tetrahydrodipicolinate + NADH-P-OR-NOP + H+ => (S)-2,3,4,5-tetrahydrodipicolinate + NAD(P)+ + H2O in the system. 4-hydroxy-tetrahydrodipicolinate reductase (EC 1.17.1.8), encoded by dapB [WP_006426228.1] or dapB [WP_006426410.1]. PMID 4378965.
- meso-diaminopimelate + NADP+ + H2O <=> ammonium + L-alpha-amino-epsilon-keto-pimelate + NADPH + H+ in the system. meso-diaminopimelate D-dehydrogenase;meso-diaminopimelate dehydrogenase (EC 1.4.1.16), encoded by NQ508_RS03250 [WP_006426443.1].
- meso-diaminopimelate + H+ => CO2 + L-lysine in the system. diaminopimelate decarboxylase (EC 4.1.1.20), encoded by NQ508_RS06465 [WP_006426694.1].
- ATP + L-aspartate => ADP + L-aspartyl-4-phosphate in the system. aspartate kinase;aspartokinase (EC 2.7.2.4), encoded by NQ508_RS04210 [WP_006426219.1] or NQ508_RS07190 [WP_044919562.1].
- L-aspartate 4-semialdehyde + NADP+ + phosphate <=> L-aspartyl-4-phosphate + NADPH + H+ in the system. aspartate semialdehyde dehydrogenase;aspartate-beta-semialdehyde dehydrogenase;aspartate-semialdehyde dehydrogenase (EC 1.2.1.11), encoded by asd [WP_006427276.1].